Cardiolipin Biosynthesis CL(20:2(11Z,14Z)/20:4(5Z,8Z,11Z,14Z)/20:3(11Z,14Z,17Z)/16:1(9Z)) (SMP0250219)

Organism: Homo sapiens
Category: Metabolite Pathway / Metabolic

Description:
Cardiolipin (CL) is an important component of the inner mitochondrial membrane where it constitutes about 20% of the total lipid composition. It is essential for the optimal function of numerous enzymes that are involved in mitochondrial energy metabolism (Wikipedia). Cardiolipin biosynthesis occurs mainly in the mitochondria, but there also exists an alternative synthesis route for CDP-diacylglycerol that takes place in the endoplasmic reticulum. This second route may supplement this pathway. All membrane-localized enzymes are coloured dark green in the image. First, dihydroxyacetone phosphate (or glycerone phosphate) from glycolysis is used by the cytosolic enzyme glycerol-3-phosphate dehydrogenase [NAD(+)] to synthesize sn-glycerol 3-phosphate. Second, the mitochondrial outer membrane enzyme glycerol-3-phosphate acyltransferase esterifies an acyl-group to the sn-1 position of sn-glycerol 3-phosphate to form 1-acyl-sn-glycerol 3-phosphate (lysophosphatidic acid or LPA). Third, the enzyme 1-acyl-sn-glycerol-3-phosphate acyltransferase converts LPA into phosphatidic acid (PA or 1,2-diacyl-sn-glycerol 3-phosphate) by esterifying an acyl-group to the sn-2 position of the glycerol backbone. PA is then transferred to the inner mitochondrial membrane to continue cardiolipin synthesis. Fourth, magnesium-dependent phosphatidate cytidylyltransferase catalyzes the conversion of PA into CDP-diacylglycerol. Fifth, CDP-diacylglycerol--glycerol-3-phosphate 3-phosphatidyltransferase synthesizes phosphatidylglycerophosphate (PGP). Sixth, phosphatidylglycerophosphatase and protein-tyrosine phosphatase dephosphorylates PGP to form phosphatidylglycerol (PG). Last, cardiolipin synthase catalyzes the synthesis of cardiolipin by transferring a phosphatidyl group from a second CDP-diacylglycerol to PG. It requires a divalent metal cation cofactor.

Reactions among these elements:
1. Dihydroxyacetone phosphate + NADH => Glycerol 3-phosphate + NAD; catalysed by Glycerol-3-phosphate dehydrogenase [NAD(+)], cytoplasmic (GPD1)
2. Eicosadienoyl-CoA + Glycerol 3-phosphate => Coenzyme A + LysoPA(20:2(11Z,14Z)/0:0); catalysed by Glycerol-3-phosphate acyltransferase (GPAM)
3. LysoPA(20:2(11Z,14Z)/0:0) + Arachidonyl-CoA => Coenzyme A + PA(20:2(11Z,14Z)/20:4(5Z,8Z,11Z,14Z)); catalysed by 1-Acyl-sn-glycerol-3-phosphate acyltransferase epsilon

Proteins:
Glycerol-3-phosphate dehydrogenase [NAD(+)], cytoplasmic (GPD1, P21695); 1-Acyl-sn-glycerol-3-phosphate acyltransferase epsilon (AGPAT5, Q9NUQ2); Phosphatidate cytidylyltransferase 2 (CDS2, O95674); CDP-diacylglycerol--glycerol-3-phosphate 3-phosphatidyltransferase, mitochondrial (PGS1, Q32NB8); Phosphatidylglycerophosphatase and protein-tyrosine phosphatase 1 (PTPMT1, Q8WUK0); Cardiolipin synthase (CRLS1, Q9UJA2); Glycerol-3-phosphate acyltransferase

Genes in the diagram:
GPAM

Metabolites:
Arachidonyl-CoA; Coenzyme A; Cytidine monophosphate; Cytidine triphosphate; Dihydroxyacetone phosphate; Eicosadienoyl-CoA; Glycerol 3-phosphate; Hydrogen Ion; LysoPA(20:2(11Z,14Z)/0:0); NAD; NADH; PA(20:2(11Z,14Z)/20:4(5Z,8Z,11Z,14Z)); PG(16:0/16:0); Phosphate; Pyrophosphate; Water

References:
PMID 16678169, PMID 21173190, PMID 22409430, PMID 18238778, PMID 24549054, PMID 7772607, PMID 14702039, PMID 17974005